# Cardiolipin Biosynthesis CL(22:5(4Z,7Z,10Z,13Z,16Z)/22:5(7Z,10Z,13Z,16Z,19Z)/22:6(4Z,7Z,10Z,13Z,16Z,19Z)/18:0) (SMP0095480, PW096501)

Organism: Rattus norvegicus
Category: Metabolic

## Summary
Cardiolipin (CL) is an important component of the inner mitochondrial membrane where it constitutes about 20% of the total lipid composition. It is essential for the optimal function of numerous enzymes that are involved in mitochondrial energy metabolism (Wikipedia). Cardiolipin biosynthesis occurs mainly in the mitochondria, but there also exists an alternative synthesis route for CDP-diacylglycerol that takes place in the endoplasmic reticulum. This second route may supplement this pathway. All membrane-localized enzymes are coloured dark green in the image. First, dihydroxyacetone phosphate (or glycerone phosphate) from glycolysis is used by the cytosolic enzyme glycerol-3-phosphate dehydrogenase [NAD(+)] to synthesize sn-glycerol 3-phosphate. Second, the mitochondrial outer membrane enzyme glycerol-3-phosphate acyltransferase esterifies an acyl-group to the sn-1 position of sn-glycerol 3-phosphate to form 1-acyl-sn-glycerol 3-phosphate (lysophosphatidic acid or LPA). Third, the enzyme 1-acyl-sn-glycerol-3-phosphate acyltransferase converts LPA into phosphatidic acid (PA or 1,2-diacyl-sn-glycerol 3-phosphate) by esterifying an acyl-group to the sn-2 position of the glycerol backbone. PA is then transferred to the inner mitochondrial membrane to continue cardiolipin synthesis. Fourth, magnesium-dependent phosphatidate cytidylyltransferase catalyzes the conversion of PA into CDP-diacylglycerol. Fifth, CDP-diacylglycerol--glycerol-3-phosphate 3-phosphatidyltransferase synthesizes phosphatidylglycerophosphate (PGP). Sixth, phosphatidylglycerophosphatase and protein-tyrosine phosphatase dephosphorylates PGP to form phosphatidylglycerol (PG). Last, cardiolipin synthase catalyzes the synthesis of cardiolipin by transferring a phosphatidyl group from a second CDP-diacylglycerol to PG. It requires a divalent metal cation cofactor.

## Reactions
1. NADH + Dihydroxyacetone phosphate + Hydrogen Ion => NAD + Glycerol 3-phosphate; enzyme: Glycerol-3-phosphate dehydrogenase [NAD(+)], cytoplasmic (Gpd1l)
2. Osbondoyl-CoA + Glycerol 3-phosphate => Coenzyme A + LPA(22:5(4Z,7Z,10Z,13Z,16Z)/0:0); enzyme: Glycerol-3-phosphate acyltransferase 2, mitochondrial (Gpat2)
3. Clupanodonoyl-CoA + LPA(22:5(4Z,7Z,10Z,13Z,16Z)/0:0) => Coenzyme A + PA(22:5(4Z,7Z,10Z,13Z,16Z)/22:5(7Z,10Z,13Z,16Z,19Z)); enzyme: 1-acylglycerol-3-phosphate O-acyltransferase 1
4. Transport: PA(22:5(4Z,7Z,10Z,13Z,16Z)/22:5(7Z,10Z,13Z,16Z,19Z)) [Mitochondrial Outer Membrane] => PA(22:5(4Z,7Z,10Z,13Z,16Z)/22:5(7Z,10Z,13Z,16Z,19Z)) [Mitochondrial Inner Membrane]
5. Cytidine triphosphate + PA(22:5(4Z,7Z,10Z,13Z,16Z)/22:5(7Z,10Z,13Z,16Z,19Z)) => Pyrophosphate + CDP-DG(22:5(4Z,7Z,10Z,13Z,16Z)/22:5(7Z,10Z,13Z,16Z,19Z)); enzyme: Phosphatidate cytidylyltransferase (Cds2); EC 2.7.7.41
6. CDP-DG(22:5(4Z,7Z,10Z,13Z,16Z)/22:5(7Z,10Z,13Z,16Z,19Z)) + Glycerol 3-phosphate => Cytidine monophosphate + PGP(22:5(4Z,7Z,10Z,13Z,16Z)/22:5(7Z,10Z,13Z,16Z,19Z)); enzyme: CDP-diacylglycerol--glycerol-3-phosphate 3-phosphatidyltransferase (Pgs1); EC 2.7.8.5
7. Water + PGP(22:5(4Z,7Z,10Z,13Z,16Z)/22:5(7Z,10Z,13Z,16Z,19Z)) => Phosphate + PG(22:5(4Z,7Z,10Z,13Z,16Z)/22:5(7Z,10Z,13Z,16Z,19Z)); enzyme: Phosphatidylglycerophosphatase and protein-tyrosine phosphatase 1 (Ptpmt1)
8. PG(22:5(4Z,7Z,10Z,13Z,16Z)/22:5(7Z,10Z,13Z,16Z,19Z)) + CDP-DG(22:6(4Z,7Z,10Z,13Z,16Z,19Z)/18:0) => Cytidine monophosphate + CL(22:5(4Z,7Z,10Z,13Z,16Z)/22:5(7Z,10Z,13Z,16Z,19Z)/22:6(4Z,7Z,10Z,13Z,16Z,19Z)/18:0); enzyme: Cardiolipin synthase (CMP-forming) (Crls1)

## Linked pathways
Glycolysis via Dihydroxyacetone phosphate

## Proteins
Phosphatidate cytidylyltransferase (Cds2, G3V8W2); Phosphatidylglycerophosphatase and protein-tyrosine phosphatase 1 (Ptpmt1, G3V7B6); CDP-diacylglycerol--glycerol-3-phosphate 3-phosphatidyltransferase (Pgs1, D4A5W8); Cardiolipin synthase (CMP-forming) (Crls1, Q5U2V5); Glycerol-3-phosphate dehydrogenase [NAD(+)] (Gpd1l, D3ZAP9); Glycerol-3-phosphate acyltransferase 2, mitochondrial (Gpat2, D3ZI76); 1-acylglycerol-3-phosphate O-acyltransferase 1

## Metabolites
CDP-DG(22:5(4Z,7Z,10Z,13Z,16Z)/22:5(7Z,10Z,13Z,16Z,19Z)); CDP-DG(22:6(4Z,7Z,10Z,13Z,16Z,19Z)/18:0); CL(22:5(4Z,7Z,10Z,13Z,16Z)/22:5(7Z,10Z,13Z,16Z,19Z)/22:6(4Z,7Z,10Z,13Z,16Z,19Z)/18:0); Clupanodonoyl-CoA; Coenzyme A; Cytidine monophosphate; Cytidine triphosphate; Dihydroxyacetone phosphate; Glycerol 3-phosphate; Hydrogen Ion; LPA(22:5(4Z,7Z,10Z,13Z,16Z)/0:0); NAD; NADH; Osbondoyl-CoA; PA(22:5(4Z,7Z,10Z,13Z,16Z)/22:5(7Z,10Z,13Z,16Z,19Z)); PG(22:5(4Z,7Z,10Z,13Z,16Z)/22:5(7Z,10Z,13Z,16Z,19Z)); PGP(22:5(4Z,7Z,10Z,13Z,16Z)/22:5(7Z,10Z,13Z,16Z,19Z)); Phosphate; Pyrophosphate; Water